Cysteine and methionine metabolism in an organism or community that the file does not name
Subsystem of AAA027L06_SEED_model (joshamilton/Hamilton_acI_2017), a genome-scale metabolic model of an organism or community that the file does not name. It holds 13 reactions and 12 genes.
The model file names no subsystems; reactions are grouped by the subsystem or pathway that their identifiers have in BiGG, VMH, KEGG or MetaCyc, so a group may be only a fragment of its pathway.

1. serine O-acetyltransferase, EC 2.3.1.30
   L-Serine + Acetyl-CoA -> CoA + O-Acetyl-L-serine  (cytosol_0)
   Genes: AAA027L06_CDS_1711

2. O3-Acetyl-L-serine acetate-lyase (adding hydrogen sulfide), EC 2.5.1.47
   H2S + O-Acetyl-L-serine -> H+ + L-Cysteine + Acetate  (cytosol_0)
   Genes: AAA027L06_CDS_1712

3. O-Acetyl-L-homoserine succinate-lyase (adding cysteine), EC 4.2.99.9
   O-Acetyl-L-homoserine + L-Cysteine <-> Cystathionine + Acetate  (cytosol_0)
   Genes: AAA027L06_CDS_1255

4. Acetyl-CoA:L-homoserine O-acetyltransferase, EC 2.3.1.31
   L-Homoserine + Acetyl-CoA -> O-Acetyl-L-homoserine + CoA  (cytosol_0)
   Genes: AAA027L06_CDS_1871

5. O-Acetyl-L-homoserine acetate-lyase (adding methanethiol), EC 2.5.1.49
   O-Acetyl-L-homoserine + H2S2O3 + trdrd -> trdox + Homocysteine + Sulfite + Acetate  (cytosol_0)
   Genes: AAA027L06_CDS_1872 or AAA027L06_CDS_1873

6. 5-Methyltetrahydrofolate:L-homocysteine S-methyltransferase, EC 2.1.1.14
   5-Methyltetrahydrofolate + Homocysteine <-> L-Methionine + Tetrahydrofolate  (cytosol_0)
   Genes: AAA027L06_CDS_2260 or AAA027L06_CDS_1305

7. ATP:L-methione S-adenosyltransferase, EC 2.5.1.6
   L-Methionine + ATP + H2O -> Phosphate + S-Adenosyl-L-methionine + PPi  (cytosol_0)
   Genes: AAA027L06_CDS_2450

8. S-Adenosyl-L-methionine:L-homocysteine S-methyltransferase, EC 2.1.1.10
   Homocysteine + S-Adenosyl-L-methionine -> H+ + L-Methionine + S-Adenosyl-homocysteine  (cytosol_0)
   Genes: AAA027L06_CDS_1681

9. S-Adenosyl-L-homocysteine hydrolase, EC 3.3.1.1
   H2O + S-Adenosyl-homocysteine <-> Adenosine + Homocysteine  (cytosol_0)
   Genes: AAA027L06_CDS_1243

10. L-methionine:oxidized-thioredoxin S-oxidoreductase, EC 1.8.4.13
   trdox + L-Methionine + H2O <-> L-Methionine S-oxide + trdrd  (cytosol_0)
   Genes: AAA027L06_CDS_1253

11. O-Acetyl-L-homoserine acetate-lyase (adding methanethiol), EC 4.2.99.10
   O-Acetyl-L-homoserine + H2S -> H+ + Homocysteine + Acetate  (cytosol_0)
   Genes: AAA027L06_CDS_1872 or AAA027L06_CDS_1873

12. O-Succinyl-L-homoserine succinate-lyase (adding cysteine), EC 2.5.1.48
   H2O + O-Succinyl-L-homoserine -> H+ + Succinate + NH3 + 2-Oxobutyrate  (cytosol_0)
   Genes: AAA027L06_CDS_1255

13. O-Succinyl-L-homoserine succinate-lyase (adding cysteine), EC 2.5.1.48
   H2S + O-Succinyl-L-homoserine -> H+ + Succinate + Homocysteine  (cytosol_0)
   Genes: AAA027L06_CDS_1872 or AAA027L06_CDS_1873